One subsystem of Lactobacillus murinus strain UBA7190 (Tjmoutinho/Lactobacillus), a genome-scale metabolic model of Ligilactobacillus murinus: 35 reactions and 30 genes.
The model file names no subsystems; reactions are grouped by the subsystem or pathway that their identifiers have in BiGG, VMH, KEGG or MetaCyc, so a group may be only a fragment of its pathway.

1. ATP:CMP phosphotransferase, EC 2.7.4.14, 2.7.4.25
   ATP + CMP + H+ <=> ADP + CDP  (cytosol)
   Genes: 1622_._19_._peg_._595

2. 2'-Deoxycytidine diphosphate:oxidized-thioredoxin 2'-oxidoreductase, EC 1.17.4.1
   CDP + trdrd => H2O + dCDP + trdox  (cytosol)
   Genes: 1622_._19_._peg_._675 and 1622_._19_._peg_._676 and 1622_._19_._peg_._677

3. ATP:dCDP phosphotransferase, EC 2.7.4.6
   ATP + dCDP <=> ADP + dCTP  (cytosol)
   Genes: 1622_._19_._peg_._922

4. ATP:dCMP phosphotransferase, EC 2.7.4.14, 2.7.4.25
   ATP + H+ + dCMP <=> ADP + dCDP  (cytosol)
   Genes: 1622_._19_._peg_._595

5. NADPH:oxidized-thioredoxin oxidoreductase, EC 1.6.4.5, 1.8.1.9
   NADPH + H+ + trdox <=> NADP + trdrd  (cytosol)
   Genes: 1622_._19_._peg_._633 or 1622_._19_._peg_._926

6. 2'-Deoxyuridine 5'-triphosphate:oxydized-thioredoxin 2'-oxidoreductase, EC 1.17.4.2
   CTP + trdrd => H2O + dCTP + trdox  (cytosol)
   Genes: 1622_._19_._peg_._1434

7. 2'-Deoxyuridine 5'-triphosphate:oxydized-thioredoxin 2'-oxidoreductase, EC 1.17.4.2
   UTP + trdrd => H2O + dUTP + trdox  (cytosol)
   Genes: 1622_._19_._peg_._1434

8. ATP:dUDP phosphotransferase, EC 2.7.4.6
   ATP + dUDP <=> ADP + dUTP  (cytosol)
   Genes: 1622_._19_._peg_._922

9. dUTP nucleotidohydrolase, EC 3.6.1.19, 3.6.1.23
   H2O + dUTP => PPi + 2 H+ + dUMP  (cytosol)
   Genes: 1622_._19_._peg_._1323 or 1622_._19_._peg_._496

10. ATP:deoxyuridine 5'-phosphotransferase, EC 2.7.1.21
   ATP + Deoxyuridine <=> ADP + H+ + dUMP  (cytosol)
   Genes: 1622_._19_._peg_._779

11. ATP:dUMP phosphotransferase, EC 2.7.4.4, 2.7.4.9
   ATP + H+ + dUMP <=> ADP + dUDP  (cytosol)
   Genes: 1622_._19_._peg_._355

12. 2'-Deoxyuridine 5'-diphosphate:oxidized-thioredoxin 2'-oxidoreductase, EC 1.17.4.1
   UDP + trdrd => H2O + dUDP + trdox  (cytosol)
   Genes: 1622_._19_._peg_._675 and 1622_._19_._peg_._676 and 1622_._19_._peg_._677

13. ATP:CDP phosphotransferase, EC 2.7.4.6
   ATP + CDP <=> ADP + CTP  (cytosol)
   Genes: 1622_._19_._peg_._922

14. UTP:ammonia ligase(ADP-forming), EC 6.3.4.2
   ATP + NH3 + UTP <=> ADP + Phosphate + CTP + 2 H+  (cytosol)
   Genes: 1622_._19_._peg_._1175 or 1622_._19_._peg_._1543

15. Orotidine-5'-phosphate:diphosphate phospho-alpha-D-ribosyl-transferase, EC 2.4.2.10
   PRPP + Orotate => PPi + H+ + Orotidylic acid  (cytosol)
   Genes: 1622_._19_._peg_._1514 or (1622_._19_._peg_._205 or 1622_._19_._peg_._206)

16. orotidine-5'-phosphate carboxy-lyase (UMP-forming), EC 4.1.1.23
   H+ + Orotidylic acid => CO2 + UMP  (cytosol)
   Genes: 1622_._19_._peg_._1515

17. GTP:uridine 5'-phosphotransferase, EC 2.7.1.48
   GTP + Uridine <=> GDP + H+ + UMP  (cytosol)
   Genes: 1622_._19_._peg_._370

18. ATP:UMP phosphotransferase, EC 2.7.4.14, 2.7.4.22, 2.7.4.4
   ATP + H+ + UMP <=> ADP + UDP  (cytosol)
   Genes: 1622_._19_._peg_._1034 or 1622_._19_._peg_._355

19. ATP:uridine 5'-phosphotransferase, EC 2.7.1.48
   ATP + Uridine <=> ADP + H+ + UMP  (cytosol)
   Genes: 1622_._19_._peg_._370

20. ITP:uridine 5'-phosphotransferase, EC 2.7.1.48
   ITP + Uridine <=> H+ + IDP + UMP  (cytosol)
   Genes: 1622_._19_._peg_._370

21. ITP:cytidine 5'-phosphotransferase, EC 2.7.1.48
   ITP + Cytidine <=> CMP + H+ + IDP  (cytosol)
   Genes: 1622_._19_._peg_._595

22. GTP:cytidine 5'-phosphotransferase, EC 2.7.1.-, 2.7.1.48
   GTP + Cytidine <=> GDP + CMP + H+  (cytosol)
   Genes: 1622_._19_._peg_._370

23. hydrogen-carbonate:L-glutamine amido-ligase (ADP-forming, carbamate-phosphorylating), EC 6.3.5.5
   H2O + 2 ATP + L-Glutamine + H2CO3 => 2 ADP + Phosphate + L-Glutamate + 2 H+ + Carbamoylphosphate  (cytosol)
   Genes: 1622_._19_._peg_._1012 and 1622_._19_._peg_._1014

24. Carbamoyl-phosphate:L-aspartate carbamoyltransferase, EC 2.1.3.2
   L-Aspartate + Carbamoylphosphate => Phosphate + H+ + N-Carbamoyl-L-aspartate  (cytosol)
   Genes: 1622_._19_._peg_._1016

25. ATP:cytidine 5'-phosphotransferase, EC 2.7.1.-, 2.7.1.213, 2.7.1.48
   ATP + Cytidine <=> ADP + CMP + H+  (cytosol)
   Genes: 1622_._19_._peg_._370

26. Uridine:phosphate alpha-D-ribosyltransferase, EC 2.4.2.2, 2.4.2.3
   Phosphate + Uridine <=> Uracil + Ribose 1-phosphate  (cytosol)
   Genes: 1622_._19_._peg_._1297

27. uracil hydro-lyase (adding D-ribose 5-phosphate;pseudouridine-5'-phosphate-forming), EC 3.2.-.-, 4.2.1.70
   Uracil + ribose-5-phosphate => H2O + Pseudouridine 5'-phosphate  (cytosol)
   Genes: 1622_._19_._peg_._1020 and 1622_._19_._peg_._1329 and 1622_._19_._peg_._90

28. UMP:diphosphate phospho-alpha-D-ribosyltransferase, EC 2.4.2.9
   Uracil + PRPP => PPi + H+ + UMP  (cytosol)
   Genes: 1622_._19_._peg_._1019 and 1622_._19_._peg_._775

29. deoxyuridine:orthophosphate 2-deoxy-D-ribosyltransferase, EC 2.4.2.1, 2.4.2.23, 2.4.2.3
   Phosphate + Deoxyuridine <=> Uracil + deoxyribose-1-phosphate  (cytosol)
   Genes: 1622_._19_._peg_._1298 or 1622_._19_._peg_._1297

30. Cytidine:orthophosphate alpha-D-ribosyltransferase, EC 2.4.2.2
   Phosphate + Cytidine <=> Cytosine + Ribose 1-phosphate  (cytosol)
   Genes: 1622_._19_._peg_._1297

31. ATP:thymidine 5'-phosphotransferase, EC 2.7.1.21
   ATP + Thymidine <=> ADP + H+ + dTMP  (cytosol)
   Genes: 1622_._19_._peg_._779

32. ATP:dTDP phosphotransferase, EC 2.7.4.6
   ATP + dTDP <=> ADP + TTP  (cytosol)
   Genes: 1622_._19_._peg_._922

33. ATP:UDP phosphotransferase, EC 2.7.4.6
   ATP + UDP <=> ADP + UTP  (cytosol)
   Genes: 1622_._19_._peg_._922

34. UTP:L-glutamine amido-ligase (ADP-forming), EC 6.3.4.2
   H2O + ATP + L-Glutamine + UTP => ADP + Phosphate + L-Glutamate + CTP + 2 H+  (cytosol)
   Genes: 1622_._19_._peg_._1175 or 1622_._19_._peg_._1543

35. UTP:cytidine 5'-phosphotransferase, EC 2.7.1.48
   UTP + Cytidine <=> UDP + CMP + H+  (cytosol)
   Genes: 1622_._19_._peg_._370

Subsystem: Pyrimidine metabolism